Roseibacterium-elongatum (paromita98/RECONSTRUCTION-OF-GENOME-SCALE-METABOLIC-MODEL): 2-amino-3-hydroxycyclopent-2-enone biosynthesis
Organism: Roseicyclus elongatus
3 reactions and 3 genes.

1. Succinyl-CoA:glycine C-succinyl-transferase(decarboxylating) (rxn00599_c0), EC 2.3.1.37
   H+ + Glycine + Succinyl-CoA → CO2 + 5-Aminolevulinate + CoA  (cytosol)
   Genes: NZ_CP004372_1_1098697_1099908 or NZ_CP004372_1_2176716_2177918 or NZ_CP004372_1_2960900_2959692
   KEGG R00830; MetaNetX MNXR95695

2. Succinyl-CoA:glycine C-succinyl-transferase(decarboxylating) (rxn00600_c0), EC 2.3.1.37
   Glycine + Succinyl-CoA ⇌ CoA + 2-Amino-3-oxoadipate  (cytosol)
   Genes: NZ_CP004372_1_1098697_1099908 or NZ_CP004372_1_2176716_2177918 or NZ_CP004372_1_2960900_2959692

3. Succinyl-CoA:glycine C-succinyl-transferase(decarboxylating) (rxn01627_c0), EC 2.3.1.37
   H+ + 2-Amino-3-oxoadipate → CO2 + 5-Aminolevulinate  (cytosol)
   Genes: NZ_CP004372_1_1098697_1099908 or NZ_CP004372_1_2176716_2177918 or NZ_CP004372_1_2960900_2959692

Genes: NZ_CP004372_1_1098697_1099908, NZ_CP004372_1_2176716_2177918, NZ_CP004372_1_2960900_2959692